Vitamin B6 metabolism in an organism or community that the file does not name
Subsystem of photoautotrophy (WiFuchs/cvmax), a genome-scale metabolic model of an organism or community that the file does not name. It holds 3 reactions and 4 genes.
The model file names no subsystems; reactions are grouped by the subsystem or pathway that their identifiers have in BiGG, VMH, KEGG or MetaCyc, so a group may be only a fragment of its pathway.

- H2O + O2 + Pyridoxal → 4-Pyridoxate + H+ + Hydrogen peroxide in the cytoplasm. Pyridoxal:oxygen 4-oxidoreductase (EC 1.2.3.8), no gene assigned.
- O2 + Pyridoxine → Hydrogen peroxide + Pyridoxal in the cytoplasm. Pyridoxine:oxygen oxidoreductase (deaminating) (EC 1.1.3.12, 1.4.3.5), encoded by maker_Scaffold_591-augustus-gene-0.61 or maker_Scaffold_593-augustus-gene-0.84.
- H+ + NADPH + Pyridoxal ⇌ NADP+ + Pyridoxine in the cytoplasm. Pyridoxine:NADP+ 4-oxidoreductase (EC 1.1.1.65), encoded by augustus_masked_Scaffold_141-abinit-gene-0.10 or maker_Scaffold_311-augustus-gene-0.71.